Benzoxazinoid biosynthesis in Helicobacter pylori (strain India7)
Subsystem of Path2Models BMID000000142731, a genome-scale metabolic model of Helicobacter pylori (strain India7). It holds 1 reaction and 1 gene.
The model assigns no subsystems; reactions are grouped by the KEGG pathway of their KEGG reaction, so a group may be only a fragment of its pathway. Arrows are two-way because the pipeline did not curate directions.

1. (1S,2R)-1-C-(indol-3-yl)glycerol 3-phosphate D-glyceraldehyde-3-phosphate-lyase (MNXR5141_i), EC 4.1.2.8, 4.2.1.20
   indole + D-glyceraldehyde 3-phosphate <-> (1S,2R)-1-C-(indol-3-yl)glycerol 3-phosphate(2-)  (intracellular)
   Genes: HPIN_06735
   KEGG R02340